A KEGG organism pathway
Organism: Arthrobacter sp. U41 (Prokaryotes > Bacteria > Actinomycetota > Arthrobacter)
Derived from the reference map by orthology, which does not show that the pathway is active here.

Reactions
- L-Tryptophan => L-Formylkynurenine. L-Tryptophan + Oxygen <=> L-Formylkynurenine (R00678, EC 1.13.11.11). Catalysed by tryptophan 2,3-dioxygenase: ASPU41_12360.
- 3-Hydroxy-L-kynurenine => 3-Hydroxyanthranilate. 3-Hydroxy-L-kynurenine + H2O <=> 3-Hydroxyanthranilate + L-Alanine (R02668, EC 3.7.1.3). Catalysed by kynureninase: ASPU41_12365.
- 3-Hydroxyanthranilate => Cinnavalininate. 2 3-Hydroxyanthranilate + 4 Oxygen <=> Cinnavalininate + 2 Superoxide + 2 Hydrogen peroxide + 2 H+ (R02670, EC 1.11.1.6). Catalysed by catalase: ASPU41_01430, ASPU41_10815.
- Indole-3-acetaldehyde => Indole-3-acetate. Indole-3-acetaldehyde + NAD+ + H2O <=> Indole-3-acetate + NADH + H+ (R02678, EC 1.2.1.3). Catalysed by aldehyde dehydrogenase (NAD+): ASPU41_06410, ASPU41_17545.
- (Indol-3-yl)acetamide => Indole-3-acetate. (Indol-3-yl)acetamide + H2O <=> Indole-3-acetate + Ammonia (R03096, EC 3.5.1.4). Catalysed by amidase: ASPU41_06770, amiE (ASPU41_20730).
- L-Formylkynurenine => Formylanthranilate. L-Formylkynurenine + H2O <=> Formylanthranilate + L-Alanine (R03936, EC 3.7.1.3). Catalysed by kynureninase: ASPU41_12365.
- L-Kynurenine => Anthranilate. L-Kynurenine + H2O <=> Anthranilate + L-Alanine (R00987, EC 3.7.1.3). Catalysed by kynureninase: ASPU41_12365.
- 2-Oxoadipate => Glutaryl-CoA. 2-Oxoadipate + CoA + NAD+ <=> Glutaryl-CoA + CO2 + NADH + H+ (R01933, EC 1.2.1.-). Catalysed by dihydrolipoyl dehydrogenase: ASPU41_13350.
- Glutaryl-CoA => Crotonoyl-CoA. Glutaryl-CoA + Electron-transferring flavoprotein <=> Crotonoyl-CoA + Reduced electron-transferring flavoprotein + CO2 (R02488, EC 1.3.8.6). Catalysed by glutaryl-CoA dehydrogenase: ASPU41_01190, ASPU41_03390, ASPU41_06270, ASPU41_08095, ASPU41_08645, ASPU41_12030.
- Crotonoyl-CoA => (S)-3-Hydroxybutanoyl-CoA. (S)-3-Hydroxybutanoyl-CoA <=> Crotonoyl-CoA + H2O (R03026, EC 4.2.1.17). Catalysed by enoyl-CoA hydratase: ASPU41_08065.
- Acetoacetyl-CoA => Acetyl-CoA. 2 Acetyl-CoA <=> CoA + Acetoacetyl-CoA (R00238, EC 2.3.1.9). Catalysed by acetyl-CoA C-acetyltransferase: ASPU41_00910, ASPU41_06280, ASPU41_08170, ASPU41_11115, ASPU41_15600, ASPU41_15800.
- 5-Hydroxyindoleacetaldehyde => 5-Hydroxyindoleacetate. 5-Hydroxyindoleacetaldehyde + NAD+ + H2O <=> 5-Hydroxyindoleacetate + H+ + NADH (R04903, EC 1.2.1.3). Catalysed by aldehyde dehydrogenase (NAD+): ASPU41_06410, ASPU41_17545.

Compounds on the reference map, across all species
Acetyl-CoA; L-Tryptophan; Anthranilate; 2-Oxoadipate; L-Kynurenine; Indolepyruvate; Acetoacetyl-CoA; Tryptamine; Indole; Glutaryl-CoA; 3-Hydroxyanthranilate; Indole-3-acetaldehyde; 5-Hydroxy-L-tryptophan; Serotonin; Crotonoyl-CoA; Indole-3-acetate; Indole-3-ethanol; N-Acetylserotonin; 7,8-Dihydroxykynurenate; (S)-3-Hydroxybutanoyl-CoA; 7,8-Dihydro-7,8-dihydroxykynurenate; 4-(2-Aminophenyl)-2,4-dioxobutanoate; Melatonin; 4-Hydroxy-2-quinolinecarboxylic acid; 2-Aminophenol; 2-Aminophenoxazin-3-one; N-Acetylisatin; 2-Aminomuconate; N-Acetylindoxyl; Xanthurenic acid; (Indol-3-yl)acetamide; L-Formylkynurenine; 2,3-Dihydroxyindole; Indole-3-acetaldehyde oxime; 3-Indoleacetonitrile; 3-Hydroxy-L-kynurenine; (Indol-3-yl)glycolaldehyde; gamma-Oxalocrotonate; 2-Formylaminobenzaldehyde; Quinolinate; 2-Aminomuconate semialdehyde; 2-Amino-3-carboxymuconate semialdehyde; 5-Hydroxyindoleacetaldehyde; 5-Hydroxyindoleacetate; 3-Hydroxykynurenamine; 4,8-Dihydroxyquinoline; 5-Hydroxykynurenamine; 4,6-Dihydroxyquinoline; Cinnavalininate; 5-(3'-Carboxy-3'-oxopropenyl)-4,6-dihydroxypicolinate; Formyl-N-acetyl-5-methoxykynurenamine; 6-Hydroxymelatonin; 3-Methylindolepyruvate; 4-(2-Amino-3-hydroxyphenyl)-2,4-dioxobutanoate; 5-Hydroxyindolepyruvate; Formyl-5-hydroxykynurenamine; 5-Hydroxy-N-formylkynurenine; 5-Hydroxykynurenine; 4-(2-Amino-5-hydroxyphenyl)-2,4-dioxobutanoate; Formylanthranilate; 5-(2'-Formylethyl)-4,6-dihydroxypicolinate; 5-(2'-Carboxyethyl)-4,6-dihydroxypicolinate; 5-(3'-Carboxy-3'-oxopropyl)-4,6-dihydroxypicolinate; Indoxyl; 5-Methoxytryptamine; 5-Methoxyindoleacetate; 6-Hydroxykynurenate; 8-Methoxykynurenate; 3-Methoxyanthranilate; 5-Hydroxyindoleacetylglycine; 3-Methyldioxyindole; 2-Formaminobenzoylacetate; Glucobrassicin; N-Methylserotonin; N-Methyltryptamine; Skatole; Picolinic acid; Indolylmethylthiohydroximate; Indolylmethyl-desulfoglucosinolate; S-(Indolylmethylthiohydroximoyl)-L-cysteine; N-Hydroxyl-tryptamine; (R)-(Indol-3-yl)lactate; 2-Oxoindole-3-acetate

This pathway is Tryptophan metabolism - Arthrobacter sp. U41.
KEGG pathway aru00380
Class: Metabolism > Amino acid metabolism

Related pathways
- Glycolysis / Gluconeogenesis; Benzoate degradation; Phenylalanine, tyrosine and tryptophan biosynthesis; Aminobenzoate degradation; Nicotinate and nicotinamide metabolism
